1127699.140 (emmamglass/ProbioticsAndWomensHealth): Sphingolipid metabolism
Organism: Hoylesella saccharolytica F0055
5 reactions and 10 genes.
The model file names no subsystems; reactions are grouped by the subsystem or pathway that their identifiers have in BiGG, VMH, KEGG or MetaCyc, so a group may be only a fragment of its pathway.
Gene identifiers with a prefix, such as ppsc:EHS13_04815, appear to be sequence matches in KEGG and can belong to other species.

1. Digalactosylceramide galactohydrolase, EC 3.2.1.22
   Digalactosylceramide + H2O <-> beta D-Galactose + Cerebroside  (cytosol)
   Genes: ppsc:EHS13_04815 or bxy:BXY_26080 or bxy:BXY_26070

2. Acylneuraminyl hydrolase, EC 3.2.1.18
   5-acetamido-3,5-dideoxy-D-glycero-beta-D-galacto-non-2-ulopyranosonate + Cerebroside <-> GM4 + H2O  (cytosol)
   Genes: grw:FTO74_06220

3. R06099, EC 3.2.1.23
   LacCer + H2O <-> alpha-D-Galactose + Glucocerebroside  (cytosol)
   Genes: peo:AS203_11260 or lrs:PX52LOC_03356 or ttj:TTHB032

4. D-Glucosyl-N-acylsphingosine glucohydrolase, EC 3.2.1.45
   Glucocerebroside + H2O <-> Ceramide + ALPHA-D-GLUCOSE  (cytosol)
   Genes: vbc:C5Q97_21005 or now:GBF35_12415

5. UDPglucose:N-acylsphingosine D-glucosyltransferase, EC 2.4.1.80
   UDP-glucose + Ceramide <-> Glucocerebroside + UDP  (cytosol)
   Genes: tye:THEYE_A1783